# Cardiolipin Biosynthesis CL(i-12:0/a-21:0/a-13:0/i-18:0) (SMP0050444, PW051352)

Organism: Homo sapiens
Category: Disease

## Reactions and transport
1. NADH + Dihydroxyacetone phosphate + Hydrogen Ion => NAD + Glycerol 3-phosphate; enzyme: Glycerol-3-phosphate dehydrogenase [NAD(+)], cytoplasmic (GPD1)
2. Isododecanoyl-CoA + Glycerol 3-phosphate => Coenzyme A + LPA(i-12:0/0:0); enzyme: Glycerol-3-phosphate acyltransferase 1, mitochondrial (GPAM)
3. LPA(i-12:0/0:0) + Anteisoheneicosanoyl-CoA => Coenzyme A + PA(i-12:0/a-21:0); enzyme: 1-acyl-sn-glycerol-3-phosphate acyltransferase epsilon (AGPAT5)
4. Cytidine triphosphate + PA(i-12:0/a-21:0) => CDP-DG(i-12:0/a-21:0) + Pyrophosphate; enzyme: Phosphatidate cytidylyltransferase 2 (CDS2); EC 2.7.7.41
5. CDP-DG(i-12:0/a-21:0) + Glycerol 3-phosphate => Cytidine monophosphate + PGP(i-12:0/a-21:0); enzyme: CDP-diacylglycerol--glycerol-3-phosphate 3-phosphatidyltransferase, mitochondrial (PGS1); EC 2.7.8.5
6. Water + PGP(i-12:0/a-21:0) => Phosphate + PG(i-12:0/a-21:0); enzyme: Phosphatidylglycerophosphatase and protein-tyrosine phosphatase 1 (PTPMT1)
7. CDP-DG(a-13:0/i-18:0) + PG(i-12:0/a-21:0) => Cytidine monophosphate + CL(i-12:0/a-21:0/a-13:0/i-18:0); enzyme: Cardiolipin synthase (CRLS1)

## Linked pathways
Glycolysis via Dihydroxyacetone phosphate

## Proteins
Phosphatidate cytidylyltransferase 2 (CDS2, O95674); Cardiolipin synthase (CRLS1, Q9UJA2); CDP-diacylglycerol--glycerol-3-phosphate 3-phosphatidyltransferase, mitochondrial (PGS1, Q32NB8); Glycerol-3-phosphate acyltransferase 1, mitochondrial (GPAM, Q9HCL2); Glycerol-3-phosphate dehydrogenase [NAD(+)], cytoplasmic (GPD1, P21695); Phosphatidylglycerophosphatase and protein-tyrosine phosphatase 1 (PTPMT1, Q8WUK0); 1-acyl-sn-glycerol-3-phosphate acyltransferase epsilon (AGPAT5, Q9NUQ2)

## Metabolites
Anteisoheneicosanoyl-CoA; CDP-DG(a-13:0/i-18:0); CDP-DG(i-12:0/a-21:0); CL(i-12:0/a-21:0/a-13:0/i-18:0); Coenzyme A; Cytidine monophosphate; Cytidine triphosphate; Dihydroxyacetone phosphate; Glycerol 3-phosphate; Hydrogen Ion; Isododecanoyl-CoA; LPA(i-12:0/0:0); NAD; NADH; PA(i-12:0/a-21:0); PG(i-12:0/a-21:0); PGP(i-12:0/a-21:0); Phosphate; Pyrophosphate; Water

## Summary
Cardiolipin (CL) is an important component of the inner mitochondrial membrane where it constitutes about 20% of the total lipid composition. It is essential for the optimal function of numerous enzymes that are involved in mitochondrial energy metabolism. (Wikipedia) Cardiolipin biosynthesis occurs mainly in the mitochondria, but there also exists an alternative synthesis route for CDP-diacylglycerol that takes place in the endoplasmic reticulum. This second route may supplement this pathway. All membrane-localized enzymes are coloured dark green in the image. First, dihydroxyacetone phosphate (or glycerone phosphate) from glycolysis is used by the cytosolic enzyme glycerol-3-phosphate dehydrogenase [NAD(+)] to synthesize sn-glycerol 3-phosphate. Second, the mitochondrial outer membrane enzyme glycerol-3-phosphate acyltransferase esterifies an acyl-group to the sn-1 position of sn-glycerol 3-phosphate to form 1-acyl-sn-glycerol 3-phosphate (lysophosphatidic acid or LPA). Third, the enzyme 1-acyl-sn-glycerol-3-phosphate acyltransferase converts LPA into phosphatidic acid (PA or 1,2-diacyl-sn-glycerol 3-phosphate) by esterifying an acyl-group to the sn-2 position of the glycerol backbone. PA is then transferred to the inner mitochondrial membrane to continue cardiolipin synthesis. Fourth, magnesium-dependent phosphatidate cytidylyltransferase catalyzes the conversion of PA into CDP-diacylglycerol. Fifth, CDP-diacylglycerol--glycerol-3-phosphate 3-phosphatidyltransferase synthesizes phosphatidylglycerophosphate (PGP). Sixth, phosphatidylglycerophosphatase and protein-tyrosine phosphatase dephosphorylates PGP to form phosphatidylglycerol (PG). Last, cardiolipin synthase catalyzes the synthesis of cardiolipin by transferring a phosphatidyl group from a second CDP-diacylglycerol to PG. It requires a divalent metal cation cofactor. Newly synthesized cardiolipins undergo remodeling, a process carried out by the enzyme tafazzin. A mutated tafazzin gene disrupts this post-synthetic remodeling and causes Barth syndrome (BTHS), an X-linked human disease (PMID: 16973164). BTHS patients seem to lack acyl specificity and consequently, many potential cardiolipin species can exist (PMID: 16226238).

## References
PMID 16678169, PMID 21173190, PMID 22409430, PMID 18238778, PMID 16460752, PMID 24549054, PMID 7772607, PMID 14702039, PMID 17974005